Pathway: Nitrogen cycle - Escherichia coli 55989 (EAEC)
KEGG pathway eck01310
Organism: Escherichia coli 55989 (EAEC) (Prokaryotes > Bacteria > Enterobacteria > Escherichia)
Genes are placed on KEGG's reference pathway by orthology. The organism may not use every step.
Class: Pathway map

Dissimilatory nitrate reduction, nitrate => ammonia (module M00530, complete in this genome):
1) Nitrate => Nitrite. Nitrite + Acceptor + H2O <=> Nitrate + Reduced acceptor (R00798, EC 1.7.99.-). Catalysed by nitrate reductase / nitrite oxidoreductase, alpha subunit: narG (EC55989_1322), narZ (EC55989_1599); nitrate reductase / nitrite oxidoreductase, beta subunit: narH (EC55989_1323), narY (EC55989_1598); nitrate reductase gamma subunit: narI (EC55989_1325), narV (EC55989_1596); nitrate reductase (cytochrome): napA (EC55989_2460); nitrate reductase (cytochrome), electron transfer subunit: napB (EC55989_2456). Alternatively: Nitrate + Hydroquinone <=> Nitrite + Quinone + H2O (R09497, EC 1.7.5.1). Catalysed by nitrate reductase / nitrite oxidoreductase, alpha subunit: narG, narZ; nitrate reductase / nitrite oxidoreductase, beta subunit: narH, narY; nitrate reductase gamma subunit: narI, narV. Alternatively: 2 Ferrocytochrome + Nitrate <=> 2 Ferricytochrome + Nitrite + H2O (R03071, EC 1.9.6.1). Catalysed by nitrate reductase (cytochrome): napA.
2) Nitrite => Ammonia. Ammonia + 3 NAD+ + 2 H2O <=> Nitrite + 3 NADH + 3 H+ (R00787, EC 1.7.1.15). Catalysed by nitrite reductase (NADH) large subunit: nirB (EC55989_3771); nitrite reductase (NADH) small subunit: nirD (EC55989_3772). Alternatively: Ammonia + 2 H2O + 6 Ferricytochrome c <=> Nitrite + 6 Ferrocytochrome c + 6 H+ (R05712, EC 1.7.2.2). Catalysed by nitrite reductase (cytochrome c-552): nrfA (EC55989_4565).

Modules complete in this genome:
  Dissimilatory nitrate reduction, nitrate => ammonia (M00530)
